Starch Metabolism in Thermotoga maritima MSB8
Subsystem of Result_T_maritima_iTZ479 (ankueken/SCC), a genome-scale metabolic model of Thermotoga maritima MSB8. It holds 3 reactions and 2 genes.

1. amylose hydrolysis by alpha-1,4-amylase
   amylose (n=300 repeat units, alpha-1,4-glc) + 199 H2O -> 100 D-Glucose + 100 Maltose  (extracellular space)
   Genes: TM_1840

2. starch hydrolysis by alpha-1,4-amylase and alpha-1,6 pullulanase
   499 H2O + starch n=1200 repeat units (300 repeat units amylose, 900 repeat units amylopectin, corresponds to potatoe starch) -> 100 D-Glucose + 100 Maltose + 300 Maltotriose  (extracellular space)
   Genes: TM_1840 and TM_1845

3. pullulane hydrolysis by alpha-1,6 pullulanase and ?
   399 H2O + pullulan (n=1200 repeat units, alpha-1,4 and alph-1,6 bounds) -> 400 Maltotriose  (extracellular space)
   Genes: TM_1845

Genes: TM_1840, TM_1845